De Novo Triacylglycerol Biosynthesis TG(20:0/22:1(13Z)/20:3(8Z,11Z,14Z)) (SMP0159741)

Organism: Bos taurus
Category: Metabolite Pathway / Metabolic
Propagated by homology from SMP0033893

Summary:
A triglyceride (TG, triacylglycerol, TAG, or triacylglyceride) is an ester derived from glycerol and three fatty acids. Triglycerides are the main constituents of body fat in humans and other animals, as well as vegetable fat. They are also present in the blood to enable the bidirectional transference of adipose fat and blood glucose from the liver, and are a major component of human skin oils. (Wikipedia) De novo biosynthesis of triglycerides is also known as the phosphatidic acid pathway, and it is mainly associated with the liver and adipose tissue. All membrane-localized enzymes are coloured dark green in the image. First, dihydroxyacetone phosphate (or glycerone phosphate) from glycolysis is used by the cytosolic enzyme glycerol-3-phosphate dehydrogenase [NAD(+)] to synthesize sn-glycerol 3-phosphate. Second, the mitochondrial outer membrane enzyme glycerol-3-phosphate acyltransferase esterifies an acyl-group to the sn-1 position of sn-glycerol 3-phosphate to form 1-acyl-sn-glycerol 3-phosphate (lysophosphatidic acid or LPA). The next three steps are localized to the endoplasmic reticulum membrane. The enzyme 1-acyl-sn-glycerol-3-phosphate acyltransferase converts LPA into phosphatidic acid (1,2-diacyl-sn-glycerol 3-phosphate) by esterifying an acyl-group to the sn-2 position of the glycerol backbone. Next, magnesium-dependent phosphatidate phosphatase catalyzes the conversion of phosphatidic acid into diacylglycerol. Last, the enzyme diacylglycerol O-acyltransferase synthesizes triacylglycerol from diacylglycerol and a fatty acyl-CoA.

Reactions among these elements:
1. Dihydroxyacetone phosphate + NADH => Glycerol 3-phosphate + NAD; enzyme: Glycerol-3-phosphate dehydrogenase [NAD(+)], cytoplasmic (GPD1)
2. Eicosanoyl-CoA + Glycerol 3-phosphate => Coenzyme A + LysoPA(20:0/0:0); enzyme: Glycerol-3-phosphate acyltransferase (GNPAT)
3. LysoPA(20:0/0:0) + Erucoyl-CoA => Coenzyme A + PA(20:0/22:1(13Z)); enzyme: 1-Acyl-sn-glycerol-3-phosphate acyltransferase (AGPAT1)
4. PA(20:0/22:1(13Z)) + Water => DG(20:0/22:1(13Z)/0:0) + Phosphate; enzyme: Phosphatidate phosphatase
5. DG(20:0/22:1(13Z)/0:0) + Dihomo-γ-Linolenoyl-CoA => TG(20:0/22:1(13Z)/20:3(8Z,11Z,14Z)) + Coenzyme A; enzyme: Diacylglycerol O-acyltransferase

Proteins:
Glycerol-3-phosphate dehydrogenase [NAD(+)], cytoplasmic (GPD1, Q5EA88)

Metabolites:
Coenzyme A; DG(20:0/22:1(13Z)/0:0); Dihomo-γ-Linolenoyl-CoA; Dihydroxyacetone phosphate; Eicosanoyl-CoA; Erucoyl-CoA; Glycerol 3-phosphate; Hydrogen Ion; LysoPA(20:0/0:0); NAD; NADH; PA(20:0/22:1(13Z)); Phosphate; TG(20:0/22:1(13Z)/20:3(8Z,11Z,14Z)); Water

References:
PMID 16305752, PMID 16276094, PMID 11860120, PMID 19393038, PMID 11827942, PMID 12077321